blankName (QuantitativeBiology/ai-hackathon-humangem): Chondroitin sulfate degradation
Organism: Homo sapiens
44 reactions and 17 genes.

- chondroitin sulfate A (GalNAc4S-GlcA) proteoglycan + H2O => [protein]-L-serine + chondroitin sulfate A (GalNAc4S-GlcA), free chain in the lysosome. MAR07501, no gene assigned. MetaNetX MNXR96921.
- chondroitin sulfate A (GalNAc4S-GlcA), free chain + H2O => chondroitin sulfate A (GalNAc4S-GlcA), degradation product 1 + H+ + sulfate in the lysosome. MAR07502 (EC 3.1.6.12), encoded by ARSB. MetaNetX MNXR104179.
- chondroitin sulfate A (GalNAc4S-GlcA), degradation product 1 + H2O => chondroitin sulfate A (GalNAc4S-GlcA), degradation product 2 + N-acetylgalactosamine in the lysosome. MAR07504 (EC 3.2.1.52), encoded by HEXB or HEXD or HEXA. MetaNetX MNXR101819.
- chondroitin sulfate A (GalNAc4S-GlcA), degradation product 2 + H2O => chondroitin sulfate A (GalNAc4S-GlcA), degradation product 3 + glucuronate in the lysosome. MAR07505 (EC 3.2.1.31), encoded by KL or GUSB. MetaNetX MNXR100158.
- chondroitin sulfate A (GalNAc4S-GlcA), degradation product 3 + H2O => chondroitin sulfate A (GalNAc4S-GlcA), degradation product 4 + H+ + sulfate in the lysosome. MAR07506 (EC 3.1.6.12), encoded by ARSB. MetaNetX MNXR104180.
- chondroitin sulfate A (GalNAc4S-GlcA), degradation product 4 + H2O => chondroitin sulfate A (GalNAc4S-GlcA), degradation product 5 + N-acetylgalactosamine in the lysosome. MAR07507 (EC 3.2.1.35, 3.2.1.52), encoded by HEXB or HYAL2 or HYAL4 or SPAM1 or HYAL1 or HEXD or HYAL3 or HEXA. MetaNetX MNXR101828.
- chondroitin sulfate A (GalNAc4S-GlcA), degradation product 5 + 4 H2O => D-xylose + 2 galactose + glucuronate + H+ + sulfate in the lysosome. MAR07508, no gene assigned. MetaNetX MNXR101072.
- chondroitin sulfate A (GalNAc4S-GlcA), free chain + 2 H2O => chondroitin sulfate A (GalNAc4S-GlcA), degradation product 2 + H+ + N-acetylgalactosamine + sulfate in the lysosome. MAR07503 (EC 3.2.1.35, 3.2.1.52), encoded by HEXB or HYAL2 or HYAL4 or SPAM1 or HYAL1 or HEXD or HYAL3 or HEXA. MetaNetX MNXR101846.
- chondroitin sulfate B - dermatan sulfate (IdoA2S-GalNAc4S) proteoglycan + H2O => [protein]-L-serine + chondroitin sulfate B - dermatan sulfate (IdoA2S-GalNAc4S), free chain in the lysosome. MAR07513, no gene assigned. MetaNetX MNXR96922.
- chondroitin sulfate B - dermatan sulfate (IdoA2S-GalNAc4S), free chain + H2O => chondroitin sulfate B - dermatan sulfate (IdoA2S-GalNAc4S), degradation product 1 + H+ + sulfate in the lysosome. MAR07514 (EC 3.1.6.12), encoded by ARSB. MetaNetX MNXR104181.
- chondroitin sulfate B - dermatan sulfate (IdoA2S-GalNAc4S), degradation product 1 + H2O => chondroitin sulfate B - dermatan sulfate (IdoA2S-GalNAc4S), degradation product 2 + N-acetylgalactosamine in the lysosome. MAR07516 (EC 3.2.1.52), encoded by HEXB or HEXD or HEXA. MetaNetX MNXR101829.
- chondroitin sulfate B - dermatan sulfate (IdoA2S-GalNAc4S), degradation product 2 + H2O => chondroitin sulfate B - dermatan sulfate (IdoA2S-GalNAc4S), degradation product 3 + H+ + sulfate in the lysosome. MAR07517 (EC 3.1.6.13), encoded by IDS. MetaNetX MNXR104161.
- chondroitin sulfate B - dermatan sulfate (IdoA2S-GalNAc4S), degradation product 3 + H2O => chondroitin sulfate A (GalNAc4S-GlcA), degradation product 3 + L-iduronic acid in the lysosome. MAR07518 (EC 3.2.1.76), encoded by IDUA. MetaNetX MNXR100800.
- chondroitin sulfate B - dermatan sulfate (IdoA2S-GalNAc4S), free chain + 2 H2O => chondroitin sulfate B - dermatan sulfate (IdoA2S-GalNAc4S), degradation product 2 + H+ + N-acetylgalactosamine + sulfate in the lysosome. MAR07515 (EC 3.2.1.35, 3.2.1.52), encoded by HEXB or HYAL2 or HYAL4 or SPAM1 or HYAL1 or HEXD or HYAL3 or HEXA. MetaNetX MNXR101850.
- chondroitin sulfate C (GalNAc6S-GlcA) proteoglycan + H2O => [protein]-L-serine + chondroitin sulfate C (GalNAc6S-GlcA), free chain in the lysosome. MAR07525, no gene assigned. MetaNetX MNXR96923.
- chondroitin sulfate C (GalNAc6S-GlcA), free chain + H2O => chondroitin sulfate C (GalNAc6S-GlcA), degradation product 1 + H+ + sulfate in the lysosome. MAR07526 (EC 3.1.6.4, 3.2.1.18, 3.2.1.23, 3.4.16.5), encoded by CTSA and GALNS and GLB1 and NEU1. MetaNetX MNXR104229.
- chondroitin sulfate C (GalNAc6S-GlcA), degradation product 1 + H2O => chondroitin sulfate C (GalNAc6S-GlcA), degradation product 2 + N-acetylgalactosamine in the lysosome. MAR07528 (EC 3.2.1.52), encoded by HEXB or HEXD or HEXA. MetaNetX MNXR101830.
- chondroitin sulfate C (GalNAc6S-GlcA), degradation product 2 + H2O => chondroitin sulfate C (GalNAc6S-GlcA), degradation product 3 + glucuronate in the lysosome. MAR07529 (EC 3.2.1.31), encoded by KL or GUSB. MetaNetX MNXR100159.
- chondroitin sulfate C (GalNAc6S-GlcA), degradation product 3 + H2O => chondroitin sulfate C (GalNAc6S-GlcA), degradation product 4 + H+ + sulfate in the lysosome. MAR07530 (EC 3.1.6.4, 3.2.1.18, 3.2.1.23, 3.4.16.5), encoded by CTSA and GALNS and GLB1 and NEU1. MetaNetX MNXR104230.
- chondroitin sulfate C (GalNAc6S-GlcA), degradation product 4 + H2O => chondroitin sulfate C (GalNAc6S-GlcA), degradation product 5 + N-acetylgalactosamine in the lysosome. MAR07532 (EC 3.2.1.52), encoded by HEXB or HEXD or HEXA. MetaNetX MNXR101831.
- chondroitin sulfate C (GalNAc6S-GlcA), degradation product 5 + 4 H2O => D-xylose + 2 galactose + glucuronate + H+ + sulfate in the lysosome. MAR07533, no gene assigned. MetaNetX MNXR101073.
- chondroitin sulfate C (GalNAc6S-GlcA), degradation product 3 + 2 H2O => chondroitin sulfate C (GalNAc6S-GlcA), degradation product 5 + H+ + N-acetylgalactosamine + sulfate in the lysosome. MAR07531 (EC 3.2.1.52), encoded by HEXB or HEXD or HEXA. MetaNetX MNXR101852.
- chondroitin sulfate C (GalNAc6S-GlcA), free chain + 2 H2O => chondroitin sulfate C (GalNAc6S-GlcA), degradation product 2 + H+ + N-acetylgalactosamine + sulfate in the lysosome. MAR07527 (EC 3.2.1.52), encoded by HEXB or HEXD or HEXA. MetaNetX MNXR101851.
- chondroitin sulfate D (GlcNAc6S-GlcA2S) proteoglycan + H2O => [protein]-L-serine + chondroitin sulfate D (GlcNAc6S-GlcA2S), free chain in the lysosome. MAR07541, no gene assigned. MetaNetX MNXR96924.
- chondroitin sulfate D (GlcNAc6S-GlcA2S), free chain + H2O => chondroitin sulfate D (GlcNAc6S-GlcA2S), degradation product 1 + H+ + sulfate in the lysosome. MAR07542 (EC 3.1.6.4, 3.2.1.18, 3.2.1.23, 3.4.16.5), encoded by CTSA and GALNS and GLB1 and NEU1. MetaNetX MNXR104231.
- chondroitin sulfate D (GlcNAc6S-GlcA2S), degradation product 1 + H2O => chondroitin sulfate D (GlcNAc6S-GlcA2S), degradation product 2 + N-acetylgalactosamine in the lysosome. MAR07544 (EC 3.2.1.52), encoded by HEXB or HEXD or HEXA. MetaNetX MNXR101832.
- chondroitin sulfate D (GlcNAc6S-GlcA2S), degradation product 2 + H2O => chondroitin sulfate D (GlcNAc6S-GlcA2S), degradation product 3 + H+ + sulfate in the lysosome. MAR07545, no gene assigned. MetaNetX MNXR104162.
- chondroitin sulfate D (GlcNAc6S-GlcA2S), degradation product 3 + H2O => chondroitin sulfate D (GlcNAc6S-GlcA2S), degradation product 4 + glucuronate in the lysosome. MAR07546 (EC 3.2.1.31), encoded by KL or GUSB. MetaNetX MNXR100160.
- chondroitin sulfate D (GlcNAc6S-GlcA2S), degradation product 4 + H2O => chondroitin sulfate D (GlcNAc6S-GlcA2S), degradation product 5 + H+ + sulfate in the lysosome. MAR07547 (EC 3.1.6.4, 3.2.1.18, 3.2.1.23, 3.4.16.5), encoded by CTSA and GALNS and GLB1 and NEU1. MetaNetX MNXR104232.
- chondroitin sulfate D (GlcNAc6S-GlcA2S), degradation product 5 + H2O => chondroitin sulfate D (GlcNAc6S-GlcA2S), degradation product 6 + N-acetylgalactosamine in the lysosome. MAR07549 (EC 3.2.1.52), encoded by HEXB or HEXD or HEXA. MetaNetX MNXR101833.
- chondroitin sulfate D (GlcNAc6S-GlcA2S), degradation product 6 + H2O => chondroitin sulfate C (GalNAc6S-GlcA), degradation product 5 + H+ + sulfate in the lysosome. MAR07550, no gene assigned. MetaNetX MNXR104163.
- chondroitin sulfate D (GlcNAc6S-GlcA2S), degradation product 4 + 2 H2O => chondroitin sulfate D (GlcNAc6S-GlcA2S), degradation product 6 + H+ + N-acetylgalactosamine + sulfate in the lysosome. MAR07548 (EC 3.2.1.52), encoded by HEXB or HEXD or HEXA. MetaNetX MNXR101854.
- chondroitin sulfate D (GlcNAc6S-GlcA2S), free chain + 2 H2O => chondroitin sulfate D (GlcNAc6S-GlcA2S), degradation product 2 + H+ + N-acetylgalactosamine + sulfate in the lysosome. MAR07543 (EC 3.2.1.52), encoded by HEXB or HEXD or HEXA. MetaNetX MNXR101853.
- chondroitin sulfate E (GalNAc4,6diS-GlcA) proteoglycan + H2O => [protein]-L-serine + chondroitin sulfate E (GalNAc4,6diS-GlcA), free chain in the lysosome. MAR07557, no gene assigned. MetaNetX MNXR96925.
- chondroitin sulfate E (GalNAc4,6diS-GlcA), free chain + H2O => chondroitin sulfate E (GalNAc4,6diS-GlcA), degradation product 1 + H+ + sulfate in the lysosome. MAR07558 (EC 3.1.6.12), encoded by ARSB. MetaNetX MNXR104182.
- chondroitin sulfate E (GalNAc4,6diS-GlcA), degradation product 1 + H2O => chondroitin sulfate E (GalNAc4,6diS-GlcA), degradation product 2 + H+ + sulfate in the lysosome. MAR07560 (EC 3.1.6.4, 3.2.1.18, 3.2.1.23, 3.4.16.5), encoded by CTSA and GALNS and GLB1 and NEU1. MetaNetX MNXR104233.
- chondroitin sulfate E (GalNAc4,6diS-GlcA), degradation product 2 + H2O => chondroitin sulfate E (GalNAc4,6diS-GlcA), degradation product 3 + N-acetylgalactosamine in the lysosome. MAR07561 (EC 3.2.1.52), encoded by HEXB or HEXD or HEXA. MetaNetX MNXR101834.
- chondroitin sulfate E (GalNAc4,6diS-GlcA), degradation product 3 + H2O => chondroitin sulfate E (GalNAc4,6diS-GlcA), degradation product 4 + glucuronate in the lysosome. MAR07562 (EC 3.2.1.31), encoded by KL or GUSB. MetaNetX MNXR100161.
- chondroitin sulfate E (GalNAc4,6diS-GlcA), degradation product 4 + 3 H2O => chondroitin sulfate E (GalNAc4,6diS-GlcA), degradation product 7 + 2 H+ + N-acetylgalactosamine + 2 sulfate in the lysosome. MAR07563 (EC 3.2.1.52), encoded by HEXB or HEXD or HEXA. MetaNetX MNXR101856.
- chondroitin sulfate E (GalNAc4,6diS-GlcA), degradation product 7 + 5 H2O => D-xylose + 2 galactose + glucuronate + 2 H+ + 2 sulfate in the lysosome. MAR07567, no gene assigned. MetaNetX MNXR101074.
- chondroitin sulfate E (GalNAc4,6diS-GlcA), degradation product 4 + H2O => chondroitin sulfate E (GalNAc4,6diS-GlcA), degradation product 5 + H+ + sulfate in the lysosome. MAR07564 (EC 3.1.6.12), encoded by ARSB. MetaNetX MNXR104183.
- chondroitin sulfate E (GalNAc4,6diS-GlcA), degradation product 5 + H2O => chondroitin sulfate E (GalNAc4,6diS-GlcA), degradation product 6 + H+ + sulfate in the lysosome. MAR07565 (EC 3.4.16.5, 3.2.1.35, 3.1.6.4, 3.2.1.23), encoded by CTSA or HYAL2 or HYAL4 or SPAM1 or HYAL1 or GALNS or GLB1 or HYAL3. MetaNetX MNXR104234.
- chondroitin sulfate E (GalNAc4,6diS-GlcA), degradation product 6 + H2O => chondroitin sulfate E (GalNAc4,6diS-GlcA), degradation product 7 + N-acetylgalactosamine in the lysosome. MAR07566 (EC 3.2.1.52), encoded by HEXB or HEXD or HEXA. MetaNetX MNXR101835.
- chondroitin sulfate E (GalNAc4,6diS-GlcA), free chain + 3 H2O => chondroitin sulfate E (GalNAc4,6diS-GlcA), degradation product 3 + 2 H+ + N-acetylgalactosamine + 2 sulfate in the lysosome. MAR07559 (EC 3.2.1.35, 3.2.1.52), encoded by HEXB or HYAL2 or HYAL4 or SPAM1 or HYAL1 or HEXD or HYAL3 or HEXA. MetaNetX MNXR101855.

Genes: ARSB, HEXB, HYAL2, HYAL4, SPAM1, HYAL1, HEXD, HYAL3, HEXA, KL, GUSB, IDS, IDUA, CTSA, GALNS, GLB1, NEU1